Pathway: Arginine biosynthesis - Synechococcus sp. NB0720_010
KEGG pathway syno00220
Organism: Synechococcus sp. NB0720_010 (Prokaryotes > Bacteria > Cyanobacteriota > Synechococcus)
Derived from the reference map by orthology, which does not show that the pathway is active here.
Class: Metabolism > Amino acid metabolism

Ornithine biosynthesis, glutamate => ornithine (module M00028, complete in this genome)
1) L-Glutamate => N-Acetyl-L-glutamate. Acetyl-CoA + L-Glutamate <=> CoA + N-Acetyl-L-glutamate (R00259, EC 2.3.1.1). Catalysed by glutamate N-acetyltransferase / amino-acid N-acetyltransferase: argJ (LY254_09275).
2) N-Acetyl-L-glutamate => N-Acetyl-L-glutamate 5-phosphate. ATP + N-Acetyl-L-glutamate <=> ADP + N-Acetyl-L-glutamate 5-phosphate (R02649, EC 2.7.2.8). Catalysed by acetylglutamate kinase: argB (LY254_00510).
3) N-Acetyl-L-glutamate 5-phosphate => N-Acetyl-L-glutamate 5-semialdehyde. N-Acetyl-L-glutamate 5-semialdehyde + Orthophosphate + NADP+ <=> N-Acetyl-L-glutamate 5-phosphate + NADPH + H+ (R03443, EC 1.2.1.38). Catalysed by N-acetyl-gamma-glutamyl-phosphate reductase: argC (LY254_01875).
4) N-Acetyl-L-glutamate 5-semialdehyde => N-Acetylornithine. N-Acetylornithine + 2-Oxoglutarate <=> N-Acetyl-L-glutamate 5-semialdehyde + L-Glutamate (R02283, EC 2.6.1.11). Catalysed by acetylornithine/N-succinyldiaminopimelate aminotransferase: LY254_05005.
5) N-Acetylornithine <=> L-Ornithine. N-Acetylornithine + L-Glutamate <=> L-Ornithine + N-Acetyl-L-glutamate (R02282, EC 2.3.1.35). Catalysed by glutamate N-acetyltransferase / amino-acid N-acetyltransferase: argJ.

Arginine biosynthesis, ornithine => arginine (module M00844, complete in this genome)
1) Carbamoyl phosphate + L-Ornithine => L-Citrulline. Carbamoyl phosphate + L-Ornithine <=> Orthophosphate + L-Citrulline (R01398, EC 2.1.3.3). Catalysed by ornithine carbamoyltransferase: argF (LY254_11335).
2) L-Citrulline + L-Aspartate => N-(L-Arginino)succinate. ATP + L-Citrulline + L-Aspartate <=> AMP + Diphosphate + N-(L-Arginino)succinate (R01954, EC 6.3.4.5). Catalysed by argininosuccinate synthase: LY254_08635.
3) N-(L-Arginino)succinate => L-Arginine + Fumarate. N-(L-Arginino)succinate <=> Fumarate + L-Arginine (R01086, EC 4.3.2.1). Catalysed by argininosuccinate lyase: argH (LY254_07785).

Ornithine-ammonia cycle (module M00978, partly present)
1) Ammonia => L-Glutamine. ATP + L-Glutamate + Ammonia <=> ADP + Orthophosphate + L-Glutamine (R00253, EC 6.3.1.2). Catalysed by glutamine synthetase: glnA (LY254_01190), LY254_03145.
2) L-Glutamine => Carbamoyl phosphate. 2 ATP + L-Glutamine + HCO3- + H2O <=> 2 ADP + Orthophosphate + L-Glutamate + Carbamoyl phosphate (R00575, EC 6.3.5.5). Catalysed by carbamoyl-phosphate synthase large subunit: carB (LY254_03395); carbamoyl-phosphate synthase small subunit: carA (LY254_00995).
3) Carbamoyl phosphate => L-Citrulline. Reaction R01398 (argF), as in step 1 of module M00844.
4) L-Citrulline => N-(L-Arginino)succinate. Reaction R01954 (LY254_08635), as in step 2 of module M00844.
5) N-(L-Arginino)succinate => L-Arginine. Reaction R01086 (argH), as in step 3 of module M00844.
6) L-Arginine => CO2 + Ammonia. Reaction R13308. No gene is listed for this step.

Further reactions
- L-Glutamine => Ammonia. L-Glutamine + H2O <=> L-Glutamate + Ammonia (R00256, EC 3.5.1.2, 6.3.5.5). Catalysed by carbamoyl-phosphate synthase large subunit: carB; carbamoyl-phosphate synthase small subunit: carA; phosphoribosylformylglycinamidine synthase subunit PurQ / glutaminase: purQ (LY254_01440).
- Urea => Ammonia + HCO3-. Urea + 2 H2O <=> HCO3- + 2 Ammonia (R13420, EC 3.5.1.5). Catalysed by urease subunit alpha: ureC (LY254_08855); urease subunit beta: LY254_08860; urease subunit gamma: LY254_08865.
- 2-Oxoglutarate => L-Glutamate. L-Aspartate + 2-Oxoglutarate <=> Oxaloacetate + L-Glutamate (R00355, EC 2.6.1.1). Catalysed by aspartate aminotransferase: LY254_02860.

Compounds on the reference map, across all species
CO2; Ammonia; L-Glutamate; 2-Oxoglutarate; L-Aspartate; L-Arginine; L-Glutamine; L-Ornithine; Urea; Fumarate; Carbamoyl phosphate; HCO3-; L-Citrulline; N-Acetylornithine; N-Acetyl-L-glutamate; Urea-1-carboxylate; N-Acetyl-L-glutamate 5-semialdehyde; N-(L-Arginino)succinate; N-Acetyl-L-glutamate 5-phosphate; N-Acetyl-L-citrulline; LysW-L-glutamate; LysW-L-glutamyl 5-phosphate; LysW-L-glutamate 5-semialdehyde; LysW-L-ornithine

Modules complete in this genome
- Ornithine biosynthesis, glutamate => ornithine (M00028)
- Arginine biosynthesis, ornithine => arginine (M00844)

Related pathways
- Citrate cycle (TCA cycle); Pyrimidine metabolism; Alanine, aspartate and glutamate metabolism; Arginine and proline metabolism; D-Amino acid metabolism; Nitrogen metabolism
